Threonine and Lysine Metabolism in Orientia chuto str Dubai
Subsystem of EMBL GEMs Orientia chuto str Dubai, a genome-scale metabolic model of Orientia chuto str Dubai. It holds 4 reactions and 1 gene.
The model file names no subsystems; reactions are grouped by the subsystem or pathway that their identifiers have in BiGG, VMH, KEGG or MetaCyc, so a group may be only a fragment of its pathway.

1. L-allo-threonine dehydrogenase, EC 1.1.1.381
   L-Allo-threonine + Nicotinamide adenine dinucleotide phosphate <-> L-2-Amino-3-oxobutanoate + H+ + Nicotinamide adenine dinucleotide phosphate - reduced  (cytosol)

2. Succinyl-diaminopimelate desuccinylase, EC 3.5.1.18
   H2O + N-Succinyl-LL-2,6-diaminoheptanedioate -> LL-2,6-Diaminoheptanedioate + Succinate  (cytosol)

3. Succinyldiaminopimelate transaminase, EC 2.6.1.17
   2-Oxoglutarate + N-Succinyl-LL-2,6-diaminoheptanedioate <-> L-Glutamate + N-Succinyl-2-L-amino-6-oxoheptanedioate  (cytosol)

4. Tetrahydrodipicolinate succinylase, EC 2.3.1.117
   H2O + Succinyl-CoA + 2,3,4,5-Tetrahydrodipicolinate -> Coenzyme A + N-Succinyl-2-L-amino-6-oxoheptanedioate  (cytosol)
   Genes: WP_045797275.1